pyrimidine deoxyribonucleotides de novo biosynthesis IV in Bacteroides fragilis YCH46
Subsystem of Generated by homology with MetaCyc database (JunGeng/Microbiota-D3), a genome-scale metabolic model of Bacteroides fragilis YCH46. It holds 4 reactions and 5 genes.

1. dTDP kinase, EC 2.7.4.6
   ATP + dTDP -> ADP + dTTP  (system)
   Genes: YP_098404.1 or YP_101236.1

2. CDP reductase, EC 1.17.4.1
   CDP + Red-Thioredoxin -> dCDP + Ox-Thioredoxin + H2O  (system)
   Genes: YP_099977.1 or YP_101103.1

3. dCDP kinase, EC 2.7.4.6
   ATP + dCDP -> ADP + dCTP  (system)
   Genes: YP_098404.1 or YP_101236.1

4. dTMP synthase;thymidylate synthase;5,10-methylenetetrahydrofolate:dUMP C-methyltransferase, EC 2.1.1.45
   dUMP + (-)CH2H4folate -> DIHYDROFOLATE-GLU-N + dTMP  (system)
   Genes: YP_101010.1

Genes: YP_098404.1, YP_101236.1, YP_099977.1, YP_101103.1, YP_101010.1